One subsystem of modelKMX_SOD (edkerk/pcSecYeastSpecies), a genome-scale metabolic model of an organism or community that the file does not name: 21468 reactions and 269 genes (part 78 of 97).
The model file names no subsystems; reactions are grouped by the subsystem or pathway that their identifiers have in BiGG, VMH, KEGG or MetaCyc, so a group may be only a fragment of its pathway.

16351. antiport: H+ vs L-histidine [e]<=>[c]
   H+ [cytoplasm] + L-histidine [extracellular] => H+ [extracellular] + L-histidine [cytoplasm]
   Genes: KLMA_70001

16352. diffusion: L-histidine [e]<=>[c]
   L-histidine [cytoplasm] => L-histidine [extracellular]
   Genes: KLMA_20151

16353. antiport: H+ vs L-histidine [e]<=>[c]
   H+ [cytoplasm] + L-histidine [extracellular] => H+ [extracellular] + L-histidine [cytoplasm]
   Genes: KLMA_60041

16354. diffusion: L-histidine [e]<=>[c]
   L-histidine [cytoplasm] => L-histidine [extracellular]
   Genes: KLMA_40084

16355. antiport: H+ vs L-histidine [e]<=>[c]
   H+ [cytoplasm] + L-histidine [extracellular] => H+ [extracellular] + L-histidine [cytoplasm]
   Genes: KLMA_20366

16356. diffusion: L-histidine [e]<=>[c]
   L-histidine [cytoplasm] => L-histidine [extracellular]
   Genes: KLMA_50139

16357. antiport: H+ vs L-histidine [e]<=>[c]
   H+ [cytoplasm] + L-histidine [extracellular] => H+ [extracellular] + L-histidine [cytoplasm]
   Genes: KLMA_30073

16358. diffusion: L-histidine [e]<=>[c]
   L-histidine [cytoplasm] => L-histidine [extracellular]
   Genes: KLMA_10519

16359. antiport: H+ vs L-histidine [e]<=>[c]
   H+ [cytoplasm] + L-histidine [extracellular] => H+ [extracellular] + L-histidine [cytoplasm]
   Genes: KLMA_30093

16360. diffusion: L-histidine [e]<=>[c]
   L-histidine [cytoplasm] => L-histidine [extracellular]
   Genes: KLMA_10008

16361. antiport: H+ vs L-histidine [e]<=>[c]
   H+ [cytoplasm] + L-histidine [extracellular] => H+ [extracellular] + L-histidine [cytoplasm]
   Genes: KLMA_20795

16362. diffusion: L-histidine [e]<=>[c]
   L-histidine [cytoplasm] => L-histidine [extracellular]
   Genes: KLMA_10010

16363. antiport: H+ vs L-histidine [e]<=>[c]
   H+ [cytoplasm] + L-histidine [extracellular] => H+ [extracellular] + L-histidine [cytoplasm]
   Genes: KLMA_70354

16364. diffusion: L-histidine [e]<=>[c]
   L-histidine [cytoplasm] => L-histidine [extracellular]
   Genes: KLMA_40087

16365. antiport: H+ vs L-histidine [e]<=>[c]
   H+ [cytoplasm] + L-histidine [extracellular] => H+ [extracellular] + L-histidine [cytoplasm]
   Genes: KLMA_20485

16366. diffusion: L-histidine [e]<=>[c]
   L-histidine [cytoplasm] => L-histidine [extracellular]
   Genes: KLMA_40627

16367. antiport: H+ vs L-histidine [e]<=>[c]
   H+ [cytoplasm] + L-histidine [extracellular] => H+ [extracellular] + L-histidine [cytoplasm]
   Genes: KLMA_20592

16368. diffusion: L-histidine [e]<=>[c]
   L-histidine [cytoplasm] => L-histidine [extracellular]
   Genes: KLMA_30001

16369. antiport: H+ vs L-histidine [e]<=>[c]
   H+ [cytoplasm] + L-histidine [extracellular] => H+ [extracellular] + L-histidine [cytoplasm]
   Genes: KLMA_50233

16370. diffusion: L-histidine [e]<=>[c]
   L-histidine [cytoplasm] => L-histidine [extracellular]
   Genes: KLMA_50001

16371. antiport: H+ vs L-histidine [e]<=>[c]
   H+ [cytoplasm] + L-histidine [extracellular] => H+ [extracellular] + L-histidine [cytoplasm]
   Genes: KLMA_30276

16372. diffusion: L-histidine [e]<=>[c]
   L-histidine [cytoplasm] => L-histidine [extracellular]
   Genes: KLMA_60558

16373. antiport: H+ vs L-histidine [e]<=>[c]
   H+ [cytoplasm] + L-histidine [extracellular] => H+ [extracellular] + L-histidine [cytoplasm]
   Genes: KLMA_50433

16374. diffusion: L-histidine [e]<=>[c]
   L-histidine [cytoplasm] => L-histidine [extracellular]
   Genes: KLMA_70001

16375. antiport: H+ vs L-histidine [e]<=>[c]
   H+ [cytoplasm] + L-histidine [extracellular] => H+ [extracellular] + L-histidine [cytoplasm]
   Genes: KLMA_40096

16376. antiport: H+ vs L-histidine [e]<=>[c]
   H+ [cytoplasm] + L-histidine [extracellular] => H+ [extracellular] + L-histidine [cytoplasm]
   Genes: KLMA_20544

16377. antiport: H+ vs L-histidine [e]<=>[c]
   H+ [cytoplasm] + L-histidine [extracellular] => H+ [extracellular] + L-histidine [cytoplasm]
   Genes: KLMA_20151

16378. antiport: H+ vs L-histidine [e]<=>[c]
   H+ [cytoplasm] + L-histidine [extracellular] => H+ [extracellular] + L-histidine [cytoplasm]
   Genes: KLMA_40084

16379. antiport: H+ vs L-histidine [e]<=>[c]
   H+ [cytoplasm] + L-histidine [extracellular] => H+ [extracellular] + L-histidine [cytoplasm]
   Genes: KLMA_50139

16380. antiport: H+ vs L-histidine [e]<=>[c]
   H+ [cytoplasm] + L-histidine [extracellular] => H+ [extracellular] + L-histidine [cytoplasm]
   Genes: KLMA_80174

16381. antiport: H+ vs L-histidine [e]<=>[c]
   H+ [cytoplasm] + L-histidine [extracellular] => H+ [extracellular] + L-histidine [cytoplasm]
   Genes: KLMA_80068

16382. antiport: H+ vs L-histidine [e]<=>[c]
   H+ [cytoplasm] + L-histidine [extracellular] => H+ [extracellular] + L-histidine [cytoplasm]
   Genes: KLMA_10519

16383. antiport: H+ vs L-histidine [e]<=>[c]
   H+ [cytoplasm] + L-histidine [extracellular] => H+ [extracellular] + L-histidine [cytoplasm]
   Genes: KLMA_10008

16384. antiport: H+ vs L-histidine [e]<=>[c]
   H+ [cytoplasm] + L-histidine [extracellular] => H+ [extracellular] + L-histidine [cytoplasm]
   Genes: KLMA_10010

16385. antiport: H+ vs L-histidine [e]<=>[c]
   H+ [cytoplasm] + L-histidine [extracellular] => H+ [extracellular] + L-histidine [cytoplasm]
   Genes: KLMA_40087

16386. antiport: H+ vs L-histidine [e]<=>[c]
   H+ [cytoplasm] + L-histidine [extracellular] => H+ [extracellular] + L-histidine [cytoplasm]
   Genes: KLMA_10789

16387. antiport: H+ vs L-histidine [e]<=>[c]
   H+ [cytoplasm] + L-histidine [extracellular] => H+ [extracellular] + L-histidine [cytoplasm]
   Genes: KLMA_40627

16388. antiport: H+ vs L-histidine [e]<=>[c]
   H+ [cytoplasm] + L-histidine [extracellular] => H+ [extracellular] + L-histidine [cytoplasm]
   Genes: KLMA_80071

16389. diffusion: L-histidine [e]<=>[c]
   L-histidine [extracellular] => L-histidine [cytoplasm]
   Genes: KLMA_30276

16390. diffusion: L-histidine [e]<=>[c]
   L-histidine [extracellular] => L-histidine [cytoplasm]
   Genes: KLMA_20151

16391. diffusion: L-histidine [e]<=>[c]
   L-histidine [extracellular] => L-histidine [cytoplasm]
   Genes: KLMA_40084

16392. diffusion: L-histidine [e]<=>[c]
   L-histidine [extracellular] => L-histidine [cytoplasm]
   Genes: KLMA_50139

16393. diffusion: L-histidine [e]<=>[c]
   L-histidine [extracellular] => L-histidine [cytoplasm]
   Genes: KLMA_10519

16394. diffusion: L-histidine [e]<=>[c]
   L-histidine [extracellular] => L-histidine [cytoplasm]
   Genes: KLMA_10008

16395. diffusion: L-histidine [e]<=>[c]
   L-histidine [extracellular] => L-histidine [cytoplasm]
   Genes: KLMA_10010

16396. diffusion: L-histidine [e]<=>[c]
   L-histidine [extracellular] => L-histidine [cytoplasm]
   Genes: KLMA_40087

16397. diffusion: L-histidine [e]<=>[c]
   L-histidine [extracellular] => L-histidine [cytoplasm]
   Genes: KLMA_40627

16398. diffusion: L-histidine [e]<=>[c]
   L-histidine [extracellular] => L-histidine [cytoplasm]
   Genes: KLMA_30001

16399. diffusion: L-histidine [e]<=>[c]
   L-histidine [extracellular] => L-histidine [cytoplasm]
   Genes: KLMA_50001

16400. diffusion: L-histidine [e]<=>[c]
   L-histidine [extracellular] => L-histidine [cytoplasm]
   Genes: KLMA_60558

16401. diffusion: L-histidine [e]<=>[c]
   L-histidine [extracellular] => L-histidine [cytoplasm]
   Genes: KLMA_70001

16402. active diffusion: L-methionine [c]=>[e]
   ATP [cytoplasm] + H2O [cytoplasm] + L-methionine [cytoplasm] => H+ [cytoplasm] + ADP [cytoplasm] + phosphate [cytoplasm] + L-methionine [extracellular]
   Genes: KLMA_20471

16403. active diffusion: L-methionine [e]=>[c]
   ATP [cytoplasm] + H2O [cytoplasm] + L-methionine [extracellular] => H+ [cytoplasm] + ADP [cytoplasm] + phosphate [cytoplasm] + L-methionine [cytoplasm]
   Genes: KLMA_10655

16404. active diffusion: L-methionine [c]=>[e]
   ATP [cytoplasm] + H2O [cytoplasm] + L-methionine [cytoplasm] => H+ [cytoplasm] + ADP [cytoplasm] + phosphate [cytoplasm] + L-methionine [extracellular]
   Genes: KLMA_50290

16405. active diffusion: L-methionine [e]=>[c]
   ATP [cytoplasm] + H2O [cytoplasm] + L-methionine [extracellular] => H+ [cytoplasm] + ADP [cytoplasm] + phosphate [cytoplasm] + L-methionine [cytoplasm]
   Genes: KLMA_40244

16406. active diffusion: L-methionine [c]=>[e]
   ATP [cytoplasm] + H2O [cytoplasm] + L-methionine [cytoplasm] => H+ [cytoplasm] + ADP [cytoplasm] + phosphate [cytoplasm] + L-methionine [extracellular]
   Genes: KLMA_10655

16407. active diffusion: L-methionine [e]=>[c]
   ATP [cytoplasm] + H2O [cytoplasm] + L-methionine [extracellular] => H+ [cytoplasm] + ADP [cytoplasm] + phosphate [cytoplasm] + L-methionine [cytoplasm]
   Genes: KLMA_40245

16408. active diffusion: L-methionine [c]=>[e]
   ATP [cytoplasm] + H2O [cytoplasm] + L-methionine [cytoplasm] => H+ [cytoplasm] + ADP [cytoplasm] + phosphate [cytoplasm] + L-methionine [extracellular]
   Genes: KLMA_20644

16409. active diffusion: L-methionine [e]=>[c]
   ATP [cytoplasm] + H2O [cytoplasm] + L-methionine [extracellular] => H+ [cytoplasm] + ADP [cytoplasm] + phosphate [cytoplasm] + L-methionine [cytoplasm]
   Genes: KLMA_10653

16410. active diffusion: L-methionine [c]=>[e]
   ATP [cytoplasm] + H2O [cytoplasm] + L-methionine [cytoplasm] => H+ [cytoplasm] + ADP [cytoplasm] + phosphate [cytoplasm] + L-methionine [extracellular]
   Genes: KLMA_50118

16411. symport: H+, L-methionine [e]=>[c]
   H+ [extracellular] + L-methionine [extracellular] => H+ [cytoplasm] + L-methionine [cytoplasm]
   Genes: KLMA_50040

16412. active diffusion: L-methionine [c]=>[e]
   ATP [cytoplasm] + H2O [cytoplasm] + L-methionine [cytoplasm] => H+ [cytoplasm] + ADP [cytoplasm] + phosphate [cytoplasm] + L-methionine [extracellular]
   Genes: KLMA_70191

16413. symport: H+, L-methionine [e]=>[c]
   H+ [extracellular] + L-methionine [extracellular] => H+ [cytoplasm] + L-methionine [cytoplasm]
   Genes: KLMA_20833

16414. active diffusion: L-methionine [c]=>[e]
   ATP [cytoplasm] + H2O [cytoplasm] + L-methionine [cytoplasm] => H+ [cytoplasm] + ADP [cytoplasm] + phosphate [cytoplasm] + L-methionine [extracellular]
   Genes: KLMA_40244

16415. symport: H+, L-methionine [e]=>[c]
   H+ [extracellular] + L-methionine [extracellular] => H+ [cytoplasm] + L-methionine [cytoplasm]
   Genes: KLMA_50637

16416. active diffusion: L-methionine [c]=>[e]
   ATP [cytoplasm] + H2O [cytoplasm] + L-methionine [cytoplasm] => H+ [cytoplasm] + ADP [cytoplasm] + phosphate [cytoplasm] + L-methionine [extracellular]
   Genes: KLMA_40245

16417. symport: H+, L-methionine [e]=>[c]
   H+ [extracellular] + L-methionine [extracellular] => H+ [cytoplasm] + L-methionine [cytoplasm]
   Genes: KLMA_10106

16418. active diffusion: L-methionine [c]=>[e]
   ATP [cytoplasm] + H2O [cytoplasm] + L-methionine [cytoplasm] => H+ [cytoplasm] + ADP [cytoplasm] + phosphate [cytoplasm] + L-methionine [extracellular]
   Genes: KLMA_10653

16419. symport: H+, L-methionine [e]=>[c]
   H+ [extracellular] + L-methionine [extracellular] => H+ [cytoplasm] + L-methionine [cytoplasm]
   Genes: KLMA_60074

16420. active diffusion: L-methionine [c]=>[e]
   ATP [cytoplasm] + H2O [cytoplasm] + L-methionine [cytoplasm] => H+ [cytoplasm] + ADP [cytoplasm] + phosphate [cytoplasm] + L-methionine [extracellular]
   Genes: KLMA_10710

16421. symport: H+, L-methionine [e]=>[c]
   H+ [extracellular] + L-methionine [extracellular] => H+ [cytoplasm] + L-methionine [cytoplasm]
   Genes: KLMA_10394

16422. antiport: H+ vs L-methionine [e]<=>[c]
   L-methionine [cytoplasm] + H+ [extracellular] => H+ [cytoplasm] + L-methionine [extracellular]
   Genes: KLMA_30001

16423. symport: H+, L-methionine [e]=>[c]
   H+ [extracellular] + L-methionine [extracellular] => H+ [cytoplasm] + L-methionine [cytoplasm]
   Genes: KLMA_10071

16424. antiport: H+ vs L-methionine [e]<=>[c]
   L-methionine [cytoplasm] + H+ [extracellular] => H+ [cytoplasm] + L-methionine [extracellular]
   Genes: KLMA_50001

16425. symport: H+, L-methionine [e]=>[c]
   H+ [extracellular] + L-methionine [extracellular] => H+ [cytoplasm] + L-methionine [cytoplasm]
   Genes: KLMA_80054

16426. antiport: H+ vs L-methionine [e]<=>[c]
   L-methionine [cytoplasm] + H+ [extracellular] => H+ [cytoplasm] + L-methionine [extracellular]
   Genes: KLMA_60558

16427. symport: H+, L-methionine [e]=>[c]
   H+ [extracellular] + L-methionine [extracellular] => H+ [cytoplasm] + L-methionine [cytoplasm]
   Genes: KLMA_30509

16428. antiport: H+ vs L-methionine [e]<=>[c]
   L-methionine [cytoplasm] + H+ [extracellular] => H+ [cytoplasm] + L-methionine [extracellular]
   Genes: KLMA_70001

16429. symport: H+, L-methionine [e]=>[c]
   H+ [extracellular] + L-methionine [extracellular] => H+ [cytoplasm] + L-methionine [cytoplasm]
   Genes: KLMA_10107

16430. antiport: H+ vs L-methionine [e]<=>[c]
   L-methionine [cytoplasm] + H+ [extracellular] => H+ [cytoplasm] + L-methionine [extracellular]
   Genes: KLMA_20366

16431. symport: H+, L-methionine [e]=>[c]
   H+ [extracellular] + L-methionine [extracellular] => H+ [cytoplasm] + L-methionine [cytoplasm]
   Genes: KLMA_30073

16432. antiport: H+ vs L-methionine [e]<=>[c]
   L-methionine [cytoplasm] + H+ [extracellular] => H+ [cytoplasm] + L-methionine [extracellular]
   Genes: KLMA_30073

16433. symport: H+, L-methionine [e]=>[c]
   H+ [extracellular] + L-methionine [extracellular] => H+ [cytoplasm] + L-methionine [cytoplasm]
   Genes: KLMA_70214

16434. antiport: H+ vs L-methionine [e]<=>[c]
   L-methionine [cytoplasm] + H+ [extracellular] => H+ [cytoplasm] + L-methionine [extracellular]
   Genes: KLMA_50233

16435. symport: H+, L-methionine [e]=>[c]
   H+ [extracellular] + L-methionine [extracellular] => H+ [cytoplasm] + L-methionine [cytoplasm]
   Genes: KLMA_80416

16436. antiport: H+ vs L-methionine [e]<=>[c]
   L-methionine [cytoplasm] + H+ [extracellular] => H+ [cytoplasm] + L-methionine [extracellular]
   Genes: KLMA_50232

16437. symport: H+, L-methionine [e]=>[c]
   H+ [extracellular] + L-methionine [extracellular] => H+ [cytoplasm] + L-methionine [cytoplasm]
   Genes: KLMA_30017

16438. antiport: H+ vs L-methionine [e]<=>[c]
   L-methionine [cytoplasm] + H+ [extracellular] => H+ [cytoplasm] + L-methionine [extracellular]
   Genes: KLMA_10532

16439. symport: H+, L-methionine [e]=>[c]
   H+ [extracellular] + L-methionine [extracellular] => H+ [cytoplasm] + L-methionine [cytoplasm]
   Genes: KLMA_60221

16440. antiport: H+ vs L-methionine [e]<=>[c]
   L-methionine [cytoplasm] + H+ [extracellular] => H+ [cytoplasm] + L-methionine [extracellular]
   Genes: KLMA_40096

16441. symport: H+, L-methionine [e]=>[c]
   H+ [extracellular] + L-methionine [extracellular] => H+ [cytoplasm] + L-methionine [cytoplasm]
   Genes: KLMA_50232

16442. antiport: H+ vs L-methionine [e]<=>[c]
   L-methionine [cytoplasm] + H+ [extracellular] => H+ [cytoplasm] + L-methionine [extracellular]
   Genes: KLMA_80174

16443. symport: H+, L-methionine [e]=>[c]
   H+ [extracellular] + L-methionine [extracellular] => H+ [cytoplasm] + L-methionine [cytoplasm]
   Genes: KLMA_30352

16444. antiport: H+ vs L-methionine [e]<=>[c]
   L-methionine [cytoplasm] + H+ [extracellular] => H+ [cytoplasm] + L-methionine [extracellular]
   Genes: KLMA_20544

16445. symport: H+, L-methionine [e]=>[c]
   H+ [extracellular] + L-methionine [extracellular] => H+ [cytoplasm] + L-methionine [cytoplasm]
   Genes: KLMA_50507

16446. antiport: H+ vs L-methionine [e]<=>[c]
   L-methionine [cytoplasm] + H+ [extracellular] => H+ [cytoplasm] + L-methionine [extracellular]
   Genes: KLMA_20151

16447. symport: H+, L-methionine [e]=>[c]
   H+ [extracellular] + L-methionine [extracellular] => H+ [cytoplasm] + L-methionine [cytoplasm]
   Genes: KLMA_10532

16448. antiport: H+ vs L-methionine [e]<=>[c]
   L-methionine [cytoplasm] + H+ [extracellular] => H+ [cytoplasm] + L-methionine [extracellular]
   Genes: KLMA_40084

16449. symport: H+, L-methionine [e]=>[c]
   H+ [extracellular] + L-methionine [extracellular] => H+ [cytoplasm] + L-methionine [cytoplasm]
   Genes: KLMA_10386

16450. antiport: H+ vs L-methionine [e]<=>[c]
   L-methionine [cytoplasm] + H+ [extracellular] => H+ [cytoplasm] + L-methionine [extracellular]
   Genes: KLMA_50139

16451. symport: H+, L-methionine [e]=>[c]
   H+ [extracellular] + L-methionine [extracellular] => H+ [cytoplasm] + L-methionine [cytoplasm]
   Genes: KLMA_70384

16452. antiport: H+ vs L-methionine [e]<=>[c]
   L-methionine [cytoplasm] + H+ [extracellular] => H+ [cytoplasm] + L-methionine [extracellular]
   Genes: KLMA_40123

16453. symport: H+, L-methionine [e]=>[c]
   H+ [extracellular] + L-methionine [extracellular] => H+ [cytoplasm] + L-methionine [cytoplasm]
   Genes: KLMA_80006

16454. antiport: H+ vs L-methionine [e]<=>[c]
   L-methionine [cytoplasm] + H+ [extracellular] => H+ [cytoplasm] + L-methionine [extracellular]
   Genes: KLMA_60074

16455. symport: H+, L-methionine [e]=>[c]
   H+ [extracellular] + L-methionine [extracellular] => H+ [cytoplasm] + L-methionine [cytoplasm]
   Genes: KLMA_10102

16456. antiport: H+ vs L-methionine [e]<=>[c]
   L-methionine [cytoplasm] + H+ [extracellular] => H+ [cytoplasm] + L-methionine [extracellular]
   Genes: KLMA_10789

16457. symport: H+, L-methionine [e]=>[c]
   H+ [extracellular] + L-methionine [extracellular] => H+ [cytoplasm] + L-methionine [cytoplasm]
   Genes: KLMA_80007

16458. antiport: H+ vs L-methionine [e]<=>[c]
   L-methionine [cytoplasm] + H+ [extracellular] => H+ [cytoplasm] + L-methionine [extracellular]
   Genes: KLMA_10394

16459. symport: H+, L-methionine [e]=>[c]
   H+ [extracellular] + L-methionine [extracellular] => H+ [cytoplasm] + L-methionine [cytoplasm]
   Genes: KLMA_60557

16460. antiport: H+ vs L-methionine [e]<=>[c]
   L-methionine [cytoplasm] + H+ [extracellular] => H+ [cytoplasm] + L-methionine [extracellular]
   Genes: KLMA_10071

16461. symport: H+, L-methionine [e]=>[c]
   H+ [extracellular] + L-methionine [extracellular] => H+ [cytoplasm] + L-methionine [cytoplasm]
   Genes: KLMA_70424

16462. antiport: H+ vs L-methionine [e]<=>[c]
   L-methionine [cytoplasm] + H+ [extracellular] => H+ [cytoplasm] + L-methionine [extracellular]
   Genes: KLMA_80054

16463. symport: H+, L-methionine [e]=>[c]
   H+ [extracellular] + L-methionine [extracellular] => H+ [cytoplasm] + L-methionine [cytoplasm]
   Genes: KLMA_80233

16464. antiport: H+ vs L-methionine [e]<=>[c]
   L-methionine [cytoplasm] + H+ [extracellular] => H+ [cytoplasm] + L-methionine [extracellular]
   Genes: KLMA_80071

16465. symport: H+, L-methionine [e]=>[c]
   H+ [extracellular] + L-methionine [extracellular] => H+ [cytoplasm] + L-methionine [cytoplasm]
   Genes: KLMA_70152

16466. antiport: H+ vs L-methionine [e]<=>[c]
   L-methionine [cytoplasm] + H+ [extracellular] => H+ [cytoplasm] + L-methionine [extracellular]
   Genes: KLMA_10009

16467. symport: H+, L-methionine [e]=>[c]
   H+ [extracellular] + L-methionine [extracellular] => H+ [cytoplasm] + L-methionine [cytoplasm]
   Genes: KLMA_80122

16468. L-methionine transporting into mitochondrion
   L-methionine [cytoplasm] => L-methionine [mitochondrion]

16469. symport: H+, L-methionine [e]=>[c]
   H+ [extracellular] + L-methionine [extracellular] => H+ [cytoplasm] + L-methionine [cytoplasm]
   Genes: KLMA_40123

16470. symport: H+, L-methionine [e]=>[c]
   H+ [extracellular] + L-methionine [extracellular] => H+ [cytoplasm] + L-methionine [cytoplasm]
   Genes: KLMA_10005

16471. antiport: H+ vs L-methionine [e]<=>[c]
   H+ [cytoplasm] + L-methionine [extracellular] => L-methionine [cytoplasm] + H+ [extracellular]
   Genes: KLMA_30001

16472. antiport: H+ vs L-methionine [e]<=>[c]
   H+ [cytoplasm] + L-methionine [extracellular] => L-methionine [cytoplasm] + H+ [extracellular]
   Genes: KLMA_50001

16473. antiport: H+ vs L-methionine [e]<=>[c]
   H+ [cytoplasm] + L-methionine [extracellular] => L-methionine [cytoplasm] + H+ [extracellular]
   Genes: KLMA_60558

16474. antiport: H+ vs L-methionine [e]<=>[c]
   H+ [cytoplasm] + L-methionine [extracellular] => L-methionine [cytoplasm] + H+ [extracellular]
   Genes: KLMA_70001

16475. antiport: H+ vs L-methionine [e]<=>[c]
   H+ [cytoplasm] + L-methionine [extracellular] => L-methionine [cytoplasm] + H+ [extracellular]
   Genes: KLMA_20366

16476. antiport: H+ vs L-methionine [e]<=>[c]
   H+ [cytoplasm] + L-methionine [extracellular] => L-methionine [cytoplasm] + H+ [extracellular]
   Genes: KLMA_30073

16477. antiport: H+ vs L-methionine [e]<=>[c]
   H+ [cytoplasm] + L-methionine [extracellular] => L-methionine [cytoplasm] + H+ [extracellular]
   Genes: KLMA_50233

16478. antiport: H+ vs L-methionine [e]<=>[c]
   H+ [cytoplasm] + L-methionine [extracellular] => L-methionine [cytoplasm] + H+ [extracellular]
   Genes: KLMA_50232

16479. antiport: H+ vs L-methionine [e]<=>[c]
   H+ [cytoplasm] + L-methionine [extracellular] => L-methionine [cytoplasm] + H+ [extracellular]
   Genes: KLMA_10532

16480. antiport: H+ vs L-methionine [e]<=>[c]
   H+ [cytoplasm] + L-methionine [extracellular] => L-methionine [cytoplasm] + H+ [extracellular]
   Genes: KLMA_40096

16481. antiport: H+ vs L-methionine [e]<=>[c]
   H+ [cytoplasm] + L-methionine [extracellular] => L-methionine [cytoplasm] + H+ [extracellular]
   Genes: KLMA_80174

16482. antiport: H+ vs L-methionine [e]<=>[c]
   H+ [cytoplasm] + L-methionine [extracellular] => L-methionine [cytoplasm] + H+ [extracellular]
   Genes: KLMA_20544

16483. antiport: H+ vs L-methionine [e]<=>[c]
   H+ [cytoplasm] + L-methionine [extracellular] => L-methionine [cytoplasm] + H+ [extracellular]
   Genes: KLMA_20151

16484. antiport: H+ vs L-methionine [e]<=>[c]
   H+ [cytoplasm] + L-methionine [extracellular] => L-methionine [cytoplasm] + H+ [extracellular]
   Genes: KLMA_40084

16485. antiport: H+ vs L-methionine [e]<=>[c]
   H+ [cytoplasm] + L-methionine [extracellular] => L-methionine [cytoplasm] + H+ [extracellular]
   Genes: KLMA_50139

16486. antiport: H+ vs L-methionine [e]<=>[c]
   H+ [cytoplasm] + L-methionine [extracellular] => L-methionine [cytoplasm] + H+ [extracellular]
   Genes: KLMA_40123

16487. antiport: H+ vs L-methionine [e]<=>[c]
   H+ [cytoplasm] + L-methionine [extracellular] => L-methionine [cytoplasm] + H+ [extracellular]
   Genes: KLMA_60074

16488. antiport: H+ vs L-methionine [e]<=>[c]
   H+ [cytoplasm] + L-methionine [extracellular] => L-methionine [cytoplasm] + H+ [extracellular]
   Genes: KLMA_10789

16489. antiport: H+ vs L-methionine [e]<=>[c]
   H+ [cytoplasm] + L-methionine [extracellular] => L-methionine [cytoplasm] + H+ [extracellular]
   Genes: KLMA_10394

16490. antiport: H+ vs L-methionine [e]<=>[c]
   H+ [cytoplasm] + L-methionine [extracellular] => L-methionine [cytoplasm] + H+ [extracellular]
   Genes: KLMA_10071

16491. antiport: H+ vs L-methionine [e]<=>[c]
   H+ [cytoplasm] + L-methionine [extracellular] => L-methionine [cytoplasm] + H+ [extracellular]
   Genes: KLMA_80054

16492. antiport: H+ vs L-methionine [e]<=>[c]
   H+ [cytoplasm] + L-methionine [extracellular] => L-methionine [cytoplasm] + H+ [extracellular]
   Genes: KLMA_80071

16493. antiport: H+ vs L-methionine [e]<=>[c]
   H+ [cytoplasm] + L-methionine [extracellular] => L-methionine [cytoplasm] + H+ [extracellular]
   Genes: KLMA_10009

16494. diffusion: L-methionine [e]=>[c]
   L-methionine [extracellular] => L-methionine [cytoplasm]
   Genes: KLMA_80416

16495. active diffusion: L-ornithine [c]=>[e]
   ATP [cytoplasm] + H2O [cytoplasm] + L-ornithine [cytoplasm] => H+ [cytoplasm] + ADP [cytoplasm] + phosphate [cytoplasm] + L-ornithine [extracellular]
   Genes: KLMA_20471

16496. active diffusion: L-ornithine [e]=>[c]
   ATP [cytoplasm] + H2O [cytoplasm] + L-ornithine [extracellular] => H+ [cytoplasm] + ADP [cytoplasm] + phosphate [cytoplasm] + L-ornithine [cytoplasm]
   Genes: KLMA_10655

16497. active diffusion: L-ornithine [c]=>[e]
   ATP [cytoplasm] + H2O [cytoplasm] + L-ornithine [cytoplasm] => H+ [cytoplasm] + ADP [cytoplasm] + phosphate [cytoplasm] + L-ornithine [extracellular]
   Genes: KLMA_10655

16498. active diffusion: L-ornithine [e]=>[c]
   ATP [cytoplasm] + H2O [cytoplasm] + L-ornithine [extracellular] => H+ [cytoplasm] + ADP [cytoplasm] + phosphate [cytoplasm] + L-ornithine [cytoplasm]
   Genes: KLMA_40244

16499. active diffusion: L-ornithine [c]=>[e]
   ATP [cytoplasm] + H2O [cytoplasm] + L-ornithine [cytoplasm] => H+ [cytoplasm] + ADP [cytoplasm] + phosphate [cytoplasm] + L-ornithine [extracellular]
   Genes: KLMA_40244

16500. active diffusion: L-ornithine [e]=>[c]
   ATP [cytoplasm] + H2O [cytoplasm] + L-ornithine [extracellular] => H+ [cytoplasm] + ADP [cytoplasm] + phosphate [cytoplasm] + L-ornithine [cytoplasm]
   Genes: KLMA_40245

16501. active diffusion: L-ornithine [c]=>[e]
   ATP [cytoplasm] + H2O [cytoplasm] + L-ornithine [cytoplasm] => H+ [cytoplasm] + ADP [cytoplasm] + phosphate [cytoplasm] + L-ornithine [extracellular]
   Genes: KLMA_40245

16502. active diffusion: L-ornithine [e]=>[c]
   ATP [cytoplasm] + H2O [cytoplasm] + L-ornithine [extracellular] => H+ [cytoplasm] + ADP [cytoplasm] + phosphate [cytoplasm] + L-ornithine [cytoplasm]
   Genes: KLMA_10653

16503. active diffusion: L-ornithine [c]=>[e]
   ATP [cytoplasm] + H2O [cytoplasm] + L-ornithine [cytoplasm] => H+ [cytoplasm] + ADP [cytoplasm] + phosphate [cytoplasm] + L-ornithine [extracellular]
   Genes: KLMA_10653

16504. symport: H+, L-ornithine [e]=>[c]
   H+ [extracellular] + L-ornithine [extracellular] => H+ [cytoplasm] + L-ornithine [cytoplasm]
   Genes: KLMA_50040

16505. antiport: H+ vs L-ornithine [c]<=>[m]
   H+ [mitochondrion] + L-ornithine [cytoplasm] => H+ [cytoplasm] + L-ornithine [mitochondrion]
   Genes: KLMA_80068

16506. antiport: H+ vs L-ornithine [c]<=>[m]
   H+ [cytoplasm] + L-ornithine [mitochondrion] => H+ [mitochondrion] + L-ornithine [cytoplasm]
   Genes: KLMA_80068

16507. antiport: H+ vs L-ornithine [c]<=>[m]
   H+ [mitochondrion] + L-ornithine [cytoplasm] => H+ [cytoplasm] + L-ornithine [mitochondrion]
   Genes: KLMA_70354

16508. antiport: H+ vs L-ornithine [c]<=>[m]
   H+ [cytoplasm] + L-ornithine [mitochondrion] => H+ [mitochondrion] + L-ornithine [cytoplasm]
   Genes: KLMA_70354

16509. antiport: H+ vs L-ornithine [c]<=>[m]
   H+ [mitochondrion] + L-ornithine [cytoplasm] => H+ [cytoplasm] + L-ornithine [mitochondrion]
   Genes: KLMA_60531

16510. antiport: H+ vs L-ornithine [c]<=>[m]
   H+ [cytoplasm] + L-ornithine [mitochondrion] => H+ [mitochondrion] + L-ornithine [cytoplasm]
   Genes: KLMA_60531

16511. antiport: H+ vs L-ornithine [c]<=>[m]
   H+ [mitochondrion] + L-ornithine [cytoplasm] => H+ [cytoplasm] + L-ornithine [mitochondrion]
   Genes: KLMA_60338

16512. antiport: H+ vs L-ornithine [c]<=>[m]
   H+ [cytoplasm] + L-ornithine [mitochondrion] => H+ [mitochondrion] + L-ornithine [cytoplasm]
   Genes: KLMA_60338

16513. antiport: H+ vs L-ornithine [c]<=>[m]
   H+ [mitochondrion] + L-ornithine [cytoplasm] => H+ [cytoplasm] + L-ornithine [mitochondrion]
   Genes: KLMA_60041

16514. antiport: H+ vs L-ornithine [c]<=>[m]
   H+ [cytoplasm] + L-ornithine [mitochondrion] => H+ [mitochondrion] + L-ornithine [cytoplasm]
   Genes: KLMA_60041

16515. antiport: H+ vs L-ornithine [c]<=>[m]
   H+ [mitochondrion] + L-ornithine [cytoplasm] => H+ [cytoplasm] + L-ornithine [mitochondrion]
   Genes: KLMA_30093

16516. antiport: H+ vs L-ornithine [c]<=>[m]
   H+ [cytoplasm] + L-ornithine [mitochondrion] => H+ [mitochondrion] + L-ornithine [cytoplasm]
   Genes: KLMA_30093

16517. antiport: H+ vs L-ornithine [c]<=>[m]
   H+ [mitochondrion] + L-ornithine [cytoplasm] => H+ [cytoplasm] + L-ornithine [mitochondrion]
   Genes: KLMA_20795

16518. antiport: H+ vs L-ornithine [c]<=>[m]
   H+ [cytoplasm] + L-ornithine [mitochondrion] => H+ [mitochondrion] + L-ornithine [cytoplasm]
   Genes: KLMA_20795

16519. antiport: H+ vs L-ornithine [c]<=>[m]
   H+ [mitochondrion] + L-ornithine [cytoplasm] => H+ [cytoplasm] + L-ornithine [mitochondrion]
   Genes: KLMA_20485

16520. antiport: H+ vs L-ornithine [c]<=>[m]
   H+ [cytoplasm] + L-ornithine [mitochondrion] => H+ [mitochondrion] + L-ornithine [cytoplasm]
   Genes: KLMA_20485

16521. antiport: H+ vs L-ornithine [c]<=>[m]
   H+ [mitochondrion] + L-ornithine [cytoplasm] => H+ [cytoplasm] + L-ornithine [mitochondrion]
   Genes: KLMA_20592

16522. antiport: H+ vs L-ornithine [c]<=>[m]
   H+ [cytoplasm] + L-ornithine [mitochondrion] => H+ [mitochondrion] + L-ornithine [cytoplasm]
   Genes: KLMA_20592

16523. antiport: H+ vs L-ornithine [c]<=>[m]
   H+ [mitochondrion] + L-ornithine [cytoplasm] => H+ [cytoplasm] + L-ornithine [mitochondrion]
   Genes: KLMA_50433

16524. antiport: H+ vs L-ornithine [c]<=>[m]
   H+ [cytoplasm] + L-ornithine [mitochondrion] => H+ [mitochondrion] + L-ornithine [cytoplasm]
   Genes: KLMA_50433

16525. antiport: H+ vs L-ornithine [e]<=>[c]
   H+ [extracellular] + L-ornithine [cytoplasm] => H+ [cytoplasm] + L-ornithine [extracellular]
   Genes: KLMA_70001

16526. symport: H+, L-ornithine [e]=>[c]
   H+ [extracellular] + L-ornithine [extracellular] => H+ [cytoplasm] + L-ornithine [cytoplasm]
   Genes: KLMA_30073

16527. antiport: H+ vs L-ornithine [e]<=>[c]
   H+ [extracellular] + L-ornithine [cytoplasm] => H+ [cytoplasm] + L-ornithine [extracellular]
   Genes: KLMA_60041

16528. symport: H+, L-ornithine [e]=>[c]
   H+ [extracellular] + L-ornithine [extracellular] => H+ [cytoplasm] + L-ornithine [cytoplasm]
   Genes: KLMA_30017

16529. antiport: H+ vs L-ornithine [e]<=>[c]
   H+ [extracellular] + L-ornithine [cytoplasm] => H+ [cytoplasm] + L-ornithine [extracellular]
   Genes: KLMA_30093

16530. symport: H+, L-ornithine [e]=>[c]
   H+ [extracellular] + L-ornithine [extracellular] => H+ [cytoplasm] + L-ornithine [cytoplasm]
   Genes: KLMA_60221

16531. antiport: H+ vs L-ornithine [e]<=>[c]
   H+ [extracellular] + L-ornithine [cytoplasm] => H+ [cytoplasm] + L-ornithine [extracellular]
   Genes: KLMA_20795

16532. symport: H+, L-ornithine [e]=>[c]
   H+ [extracellular] + L-ornithine [extracellular] => H+ [cytoplasm] + L-ornithine [cytoplasm]
   Genes: KLMA_50232

16533. antiport: H+ vs L-ornithine [e]<=>[c]
   H+ [extracellular] + L-ornithine [cytoplasm] => H+ [cytoplasm] + L-ornithine [extracellular]
   Genes: KLMA_20485

16534. symport: H+, L-ornithine [e]=>[c]
   H+ [extracellular] + L-ornithine [extracellular] => H+ [cytoplasm] + L-ornithine [cytoplasm]
   Genes: KLMA_30352

16535. antiport: H+ vs L-ornithine [e]<=>[c]
   H+ [extracellular] + L-ornithine [cytoplasm] => H+ [cytoplasm] + L-ornithine [extracellular]
   Genes: KLMA_20592

16536. symport: H+, L-ornithine [e]=>[c]
   H+ [extracellular] + L-ornithine [extracellular] => H+ [cytoplasm] + L-ornithine [cytoplasm]
   Genes: KLMA_50507

16537. antiport: H+ vs L-ornithine [e]<=>[c]
   H+ [extracellular] + L-ornithine [cytoplasm] => H+ [cytoplasm] + L-ornithine [extracellular]
   Genes: KLMA_50233

16538. symport: H+, L-ornithine [e]=>[c]
   H+ [extracellular] + L-ornithine [extracellular] => H+ [cytoplasm] + L-ornithine [cytoplasm]
   Genes: KLMA_10532

16539. antiport: H+ vs L-ornithine [e]<=>[c]
   H+ [extracellular] + L-ornithine [cytoplasm] => H+ [cytoplasm] + L-ornithine [extracellular]
   Genes: KLMA_50433

16540. symport: H+, L-ornithine [e]=>[c]
   H+ [extracellular] + L-ornithine [extracellular] => H+ [cytoplasm] + L-ornithine [cytoplasm]
   Genes: KLMA_70214

16541. antiport: H+ vs L-ornithine [e]<=>[c]
   H+ [extracellular] + L-ornithine [cytoplasm] => H+ [cytoplasm] + L-ornithine [extracellular]
   Genes: KLMA_40096

16542. symport: H+, L-ornithine [e]=>[c]
   H+ [extracellular] + L-ornithine [extracellular] => H+ [cytoplasm] + L-ornithine [cytoplasm]
   Genes: KLMA_40123

16543. antiport: H+ vs L-ornithine [e]<=>[c]
   H+ [extracellular] + L-ornithine [cytoplasm] => H+ [cytoplasm] + L-ornithine [extracellular]
   Genes: KLMA_20544

16544. symport: H+, L-ornithine [e]=>[c]
   H+ [extracellular] + L-ornithine [extracellular] => H+ [cytoplasm] + L-ornithine [cytoplasm]
   Genes: KLMA_10106

16545. antiport: H+ vs L-ornithine [e]<=>[c]
   H+ [extracellular] + L-ornithine [cytoplasm] => H+ [cytoplasm] + L-ornithine [extracellular]
   Genes: KLMA_70354

16546. symport: H+, L-ornithine [e]=>[c]
   H+ [extracellular] + L-ornithine [extracellular] => H+ [cytoplasm] + L-ornithine [cytoplasm]
   Genes: KLMA_60074

16547. antiport: H+ vs L-ornithine [e]<=>[c]
   H+ [extracellular] + L-ornithine [cytoplasm] => H+ [cytoplasm] + L-ornithine [extracellular]
   Genes: KLMA_20151

16548. symport: H+, L-ornithine [e]=>[c]
   H+ [extracellular] + L-ornithine [extracellular] => H+ [cytoplasm] + L-ornithine [cytoplasm]
   Genes: KLMA_10394

16549. antiport: H+ vs L-ornithine [e]<=>[c]
   H+ [extracellular] + L-ornithine [cytoplasm] => H+ [cytoplasm] + L-ornithine [extracellular]
   Genes: KLMA_40084

16550. symport: H+, L-ornithine [e]=>[c]
   H+ [extracellular] + L-ornithine [extracellular] => H+ [cytoplasm] + L-ornithine [cytoplasm]
   Genes: KLMA_10071

16551. antiport: H+ vs L-ornithine [e]<=>[c]
   H+ [extracellular] + L-ornithine [cytoplasm] => H+ [cytoplasm] + L-ornithine [extracellular]
   Genes: KLMA_50139

16552. symport: H+, L-ornithine [e]=>[c]
   H+ [extracellular] + L-ornithine [extracellular] => H+ [cytoplasm] + L-ornithine [cytoplasm]
   Genes: KLMA_80054

16553. antiport: H+ vs L-ornithine [e]<=>[c]
   H+ [extracellular] + L-ornithine [cytoplasm] => H+ [cytoplasm] + L-ornithine [extracellular]
   Genes: KLMA_80068

16554. symport: H+, L-ornithine [e]=>[c]
   H+ [extracellular] + L-ornithine [extracellular] => H+ [cytoplasm] + L-ornithine [cytoplasm]
   Genes: KLMA_10107

16555. antiport: H+ vs L-ornithine [e]<=>[c]
   H+ [extracellular] + L-ornithine [cytoplasm] => H+ [cytoplasm] + L-ornithine [extracellular]
   Genes: KLMA_80174

16556. antiport: H+ vs L-ornithine [e]<=>[c]
   H+ [cytoplasm] + L-ornithine [extracellular] => H+ [extracellular] + L-ornithine [cytoplasm]
   Genes: KLMA_70001

16557. antiport: H+ vs L-ornithine [e]<=>[c]
   H+ [extracellular] + L-ornithine [cytoplasm] => H+ [cytoplasm] + L-ornithine [extracellular]
   Genes: KLMA_10789

16558. antiport: H+ vs L-ornithine [e]<=>[c]
   H+ [cytoplasm] + L-ornithine [extracellular] => H+ [extracellular] + L-ornithine [cytoplasm]
   Genes: KLMA_60041

16559. antiport: H+ vs L-ornithine [e]<=>[c]
   H+ [extracellular] + L-ornithine [cytoplasm] => H+ [cytoplasm] + L-ornithine [extracellular]
   Genes: KLMA_60531

16560. antiport: H+ vs L-ornithine [e]<=>[c]
   H+ [cytoplasm] + L-ornithine [extracellular] => H+ [extracellular] + L-ornithine [cytoplasm]
   Genes: KLMA_30093

16561. antiport: H+ vs L-ornithine [e]<=>[c]
   H+ [extracellular] + L-ornithine [cytoplasm] => H+ [cytoplasm] + L-ornithine [extracellular]
   Genes: KLMA_80071

16562. antiport: H+ vs L-ornithine [e]<=>[c]
   H+ [cytoplasm] + L-ornithine [extracellular] => H+ [extracellular] + L-ornithine [cytoplasm]
   Genes: KLMA_20795

16563. antiport: H+ vs L-ornithine [e]<=>[c]
   H+ [extracellular] + L-ornithine [cytoplasm] => H+ [cytoplasm] + L-ornithine [extracellular]
   Genes: KLMA_10009

16564. antiport: H+ vs L-ornithine [e]<=>[c]
   H+ [cytoplasm] + L-ornithine [extracellular] => H+ [extracellular] + L-ornithine [cytoplasm]
   Genes: KLMA_20485

16565. antiport: H+ vs L-ornithine [e]<=>[c]
   H+ [extracellular] + L-ornithine [cytoplasm] => H+ [cytoplasm] + L-ornithine [extracellular]
   Genes: KLMA_30001

16566. antiport: H+ vs L-ornithine [e]<=>[c]
   H+ [cytoplasm] + L-ornithine [extracellular] => H+ [extracellular] + L-ornithine [cytoplasm]
   Genes: KLMA_20592

16567. antiport: H+ vs L-ornithine [e]<=>[c]
   H+ [extracellular] + L-ornithine [cytoplasm] => H+ [cytoplasm] + L-ornithine [extracellular]
   Genes: KLMA_50001

16568. antiport: H+ vs L-ornithine [e]<=>[c]
   H+ [cytoplasm] + L-ornithine [extracellular] => H+ [extracellular] + L-ornithine [cytoplasm]
   Genes: KLMA_50233

16569. antiport: H+ vs L-ornithine [e]<=>[c]
   H+ [extracellular] + L-ornithine [cytoplasm] => H+ [cytoplasm] + L-ornithine [extracellular]
   Genes: KLMA_60558

16570. antiport: H+ vs L-ornithine [e]<=>[c]
   H+ [cytoplasm] + L-ornithine [extracellular] => H+ [extracellular] + L-ornithine [cytoplasm]
   Genes: KLMA_50433

16571. antiport: H+ vs L-ornithine [e]<=>[c]
   H+ [cytoplasm] + L-ornithine [extracellular] => H+ [extracellular] + L-ornithine [cytoplasm]
   Genes: KLMA_40096

16572. antiport: H+ vs L-ornithine [e]<=>[c]
   H+ [cytoplasm] + L-ornithine [extracellular] => H+ [extracellular] + L-ornithine [cytoplasm]
   Genes: KLMA_20544

16573. antiport: H+ vs L-ornithine [e]<=>[c]
   H+ [cytoplasm] + L-ornithine [extracellular] => H+ [extracellular] + L-ornithine [cytoplasm]
   Genes: KLMA_70354

16574. antiport: H+ vs L-ornithine [e]<=>[c]
   H+ [cytoplasm] + L-ornithine [extracellular] => H+ [extracellular] + L-ornithine [cytoplasm]
   Genes: KLMA_20151

16575. antiport: H+ vs L-ornithine [e]<=>[c]
   H+ [cytoplasm] + L-ornithine [extracellular] => H+ [extracellular] + L-ornithine [cytoplasm]
   Genes: KLMA_40084

16576. antiport: H+ vs L-ornithine [e]<=>[c]
   H+ [cytoplasm] + L-ornithine [extracellular] => H+ [extracellular] + L-ornithine [cytoplasm]
   Genes: KLMA_50139

16577. antiport: H+ vs L-ornithine [e]<=>[c]
   H+ [cytoplasm] + L-ornithine [extracellular] => H+ [extracellular] + L-ornithine [cytoplasm]
   Genes: KLMA_80068

16578. antiport: H+ vs L-ornithine [e]<=>[c]
   H+ [cytoplasm] + L-ornithine [extracellular] => H+ [extracellular] + L-ornithine [cytoplasm]
   Genes: KLMA_80174

16579. antiport: H+ vs L-ornithine [e]<=>[c]
   H+ [cytoplasm] + L-ornithine [extracellular] => H+ [extracellular] + L-ornithine [cytoplasm]
   Genes: KLMA_10789

16580. antiport: H+ vs L-ornithine [e]<=>[c]
   H+ [cytoplasm] + L-ornithine [extracellular] => H+ [extracellular] + L-ornithine [cytoplasm]
   Genes: KLMA_60531

16581. antiport: H+ vs L-ornithine [e]<=>[c]
   H+ [cytoplasm] + L-ornithine [extracellular] => H+ [extracellular] + L-ornithine [cytoplasm]
   Genes: KLMA_80071

16582. antiport: H+ vs L-ornithine [e]<=>[c]
   H+ [cytoplasm] + L-ornithine [extracellular] => H+ [extracellular] + L-ornithine [cytoplasm]
   Genes: KLMA_10009

Subsystem: Transport